One subsystem of Paenibacillus_graminis_C4D1M (opencobra/cobratoolbox), a genome-scale metabolic model of Paenibacillus graminis: 158 reactions and 64 genes (part 1 of 2).

1. 3-hydroxyacyl-[acyl-carrier-protein] dehydratase (n-C12:1), EC 4.2.1.61
   (R)-3-hydroxy-cis-dodec-5-enoyl-[acyl-carrier protein] → Water + trans-3-cis-5-dodecenoyl-[acyl-carrier protein]  (cytosol)

2. enoyl-[acyl-carrier-protein] reductase (NADH) (n-C12:1), EC 1.3.1.9
   proton + Nicotinamide adenine dinucleotide - reduced + trans-3-cis-5-dodecenoyl-[acyl-carrier protein] → Nicotinamide adenine dinucleotide + cis-dodec-5-enoyl-[acyl-carrier protein] (n-C12:1)  (cytosol)

3. 3-oxoacyl-[acyl-carrier-protein] synthase (n-C14:1), EC 2.3.1.41
   proton + Malonyl-[acyl-carrier protein] + cis-dodec-5-enoyl-[acyl-carrier protein] (n-C12:1) → acyl carrier protein + carbon dioxide + 3-oxo-cis-myristol-7-eoyl-[acyl-carrier protein]  (cytosol)

4. acyl-[acyl-carrier-protein] synthetase  (n-C18:0), EC 6.2.1.20
   ATP + acyl carrier protein + octadecanoate (n-C18:0) → AMP + Diphosphate + Octadecanoyl-ACP (n-C18:0ACP)  (cytosol)

5. acyl-[acyl-carrier-protein] synthetase  (n-C12:0), EC 6.2.1.
   ATP + acyl carrier protein + laurate → Dodecanoyl-ACP (n-C12:0ACP) + AMP + Diphosphate  (cytosol)

6. 3-oxoacyl-[acyl-carrier-protein] synthase (n-C14:0), EC 2.3.1.86
   proton + Malonyl-[acyl-carrier protein] + Dodecanoyl-ACP (n-C12:0ACP) → acyl carrier protein + carbon dioxide + 3-Oxotetradecanoyl-[acyl-carrier protein]  (cytosol)
   Genes: (g.1267.peg.4895 and (g.1267.peg.3989 or g.1267.peg.4761 or g.1267.peg.2043 or g.1267.peg.4356 or g.1267.peg.3456)) or g.1267.peg.3734

7. 3-oxoacyl-[acyl-carrier-protein] reductase (n-C14:0), EC 1.1.1.100, 2.3.1.-, 2.3.1.85
   proton + Nicotinamide adenine dinucleotide phosphate - reduced + 3-Oxotetradecanoyl-[acyl-carrier protein] ⇌ Nicotinamide adenine dinucleotide phosphate + (R)-3-Hydroxytetradecanoyl-[acyl-carrier protein]  (cytosol)
   Genes: g.1267.peg.6751 or g.1267.peg.5507 or g.1267.peg.4372 or g.1267.peg.4758 or g.1267.peg.2246 or g.1267.peg.4172 or g.1267.peg.4285 or g.1267.peg.3491 or g.1267.peg.2451 or g.1267.peg.3961 or g.1267.peg.3202 or g.1267.peg.16 or g.1267.peg.1009 or g.1267.peg.4939 or g.1267.peg.5703 or g.1267.peg.3049 or g.1267.peg.2650 or g.1267.peg.1872 or g.1267.peg.2619 or g.1267.peg.1735 or g.1267.peg.599 or g.1267.peg.3388 or g.1267.peg.6554 or g.1267.peg.2991 or g.1267.peg.6221 or g.1267.peg.1743 or g.1267.peg.4730

8. 3-hydroxyacyl-[acyl-carrier-protein] dehydratase (n-C14:0), EC 2.3.1.-, 2.3.1.85, 2.3.1.86
   (R)-3-Hydroxytetradecanoyl-[acyl-carrier protein] → Water + trans-Tetradec-2-enoyl-[acyl-carrier protein]  (cytosol)

9. enoyl-[acyl-carrier-protein] reductase (NADH) (n-C14:0), EC 2.3.1.-
   proton + Nicotinamide adenine dinucleotide - reduced + trans-Tetradec-2-enoyl-[acyl-carrier protein] → Nicotinamide adenine dinucleotide + Myristoyl-ACP (n-C14:0ACP)  (cytosol)
   Genes: g.1267.peg.4079

10. 3-oxoacyl-[acyl-carrier-protein] synthase (n-C16:0), EC 2.3.1.86
   proton + Malonyl-[acyl-carrier protein] + Myristoyl-ACP (n-C14:0ACP) → acyl carrier protein + carbon dioxide + 3-Oxohexadecanoyl-[acyl-carrier protein]  (cytosol)
   Genes: ((g.1267.peg.3989 or g.1267.peg.4761 or g.1267.peg.2043 or g.1267.peg.4356 or g.1267.peg.3456) and g.1267.peg.4895) or g.1267.peg.3734

11. 3-oxoacyl-[acyl-carrier-protein] reductase (n-C16:0), EC 1.1.1.100, 2.3.1.-, 2.3.1.85
   proton + Nicotinamide adenine dinucleotide phosphate - reduced + 3-Oxohexadecanoyl-[acyl-carrier protein] ⇌ Nicotinamide adenine dinucleotide phosphate + R-3-hydroxypalmitoyl-[acyl-carrier protein]  (cytosol)
   Genes: g.1267.peg.6751 or g.1267.peg.5507 or g.1267.peg.4372 or g.1267.peg.4758 or g.1267.peg.2246 or g.1267.peg.4172 or g.1267.peg.4285 or g.1267.peg.3202 or g.1267.peg.2451 or g.1267.peg.3491 or g.1267.peg.3961 or g.1267.peg.16 or g.1267.peg.1009 or g.1267.peg.4939 or g.1267.peg.5703 or g.1267.peg.3049 or g.1267.peg.1872 or g.1267.peg.2619 or g.1267.peg.2650 or g.1267.peg.1735 or g.1267.peg.599 or g.1267.peg.3388 or g.1267.peg.6554 or g.1267.peg.2991 or g.1267.peg.6221 or g.1267.peg.1743 or g.1267.peg.4730

12. 3-hydroxyacyl-[acyl-carrier-protein] dehydratase (n-C16:0), EC 2.3.1.-, 2.3.1.85, 2.3.1.86
   R-3-hydroxypalmitoyl-[acyl-carrier protein] → Water + trans-Hexadec-2-enoyl-[acyl-carrier protein]  (cytosol)

13. enoyl-[acyl-carrier-protein] reductase (NADH) (n-C16:0), EC 1.3.1.9
   proton + Nicotinamide adenine dinucleotide - reduced + trans-Hexadec-2-enoyl-[acyl-carrier protein] → Nicotinamide adenine dinucleotide + Palmitoyl-ACP (n-C16:0ACP)  (cytosol)
   Genes: g.1267.peg.4079

14. 3-oxoacyl-[acyl-carrier-protein] synthase (n-C18:0), EC 2.3.1.41
   proton + Malonyl-[acyl-carrier protein] + Palmitoyl-ACP (n-C16:0ACP) → acyl carrier protein + carbon dioxide + 3-Oxooctadecanoyl-[acyl-carrier protein]  (cytosol)
   Genes: (g.1267.peg.4356 or g.1267.peg.3456 or g.1267.peg.3989 or g.1267.peg.2043 or g.1267.peg.4761) and g.1267.peg.4895

15. 3-oxoacyl-[acyl-carrier-protein] reductase (n-C18:0), EC 1.1.1.100
   proton + Nicotinamide adenine dinucleotide phosphate - reduced + 3-Oxooctadecanoyl-[acyl-carrier protein] ⇌ Nicotinamide adenine dinucleotide phosphate + (R)-3-Hydroxyoctadecanoyl-[acyl-carrier protein]  (cytosol)
   Genes: g.1267.peg.6554 or g.1267.peg.2991 or g.1267.peg.3388 or g.1267.peg.599 or g.1267.peg.6221 or g.1267.peg.4730 or g.1267.peg.1743 or g.1267.peg.4758 or g.1267.peg.4372 or g.1267.peg.5507 or g.1267.peg.6751 or g.1267.peg.16 or g.1267.peg.2451 or g.1267.peg.3491 or g.1267.peg.3202 or g.1267.peg.3961 or g.1267.peg.4285 or g.1267.peg.4172 or g.1267.peg.2246 or g.1267.peg.3049 or g.1267.peg.5703 or g.1267.peg.4939 or g.1267.peg.1009 or g.1267.peg.1735 or g.1267.peg.2619 or g.1267.peg.1872 or g.1267.peg.2650

16. 3-hydroxyacyl-[acyl-carrier-protein] dehydratase (n-C18:0), EC 2.3.1.-, 4.2.1.-, 4.2.1.61
   (R)-3-Hydroxyoctadecanoyl-[acyl-carrier protein] → Water + trans-octadec-2-enoyl-[acyl-carrier protein]  (cytosol)

17. enoyl-[acyl-carrier-protein] reductase (NADH) (n-C18:0), EC 1.3.1.9
   proton + Nicotinamide adenine dinucleotide - reduced + trans-octadec-2-enoyl-[acyl-carrier protein] → Nicotinamide adenine dinucleotide + Octadecanoyl-ACP (n-C18:0ACP)  (cytosol)
   Genes: g.1267.peg.4079

18. enoyl-[acyl-carrier-protein] reductase (NADPH) (n-C18:0), EC 1.3.1.10
   proton + Nicotinamide adenine dinucleotide phosphate - reduced + trans-octadec-2-enoyl-[acyl-carrier protein] → Nicotinamide adenine dinucleotide phosphate + Octadecanoyl-ACP (n-C18:0ACP)  (cytosol)
   Genes: g.1267.peg.6780 or g.1267.peg.1314 or g.1267.peg.5213 or g.1267.peg.2676

19. enoyl-[acyl-carrier-protein] reductase (NADPH) (n-C16:0), EC 1.3.1.10
   proton + Nicotinamide adenine dinucleotide phosphate - reduced + trans-Hexadec-2-enoyl-[acyl-carrier protein] → Nicotinamide adenine dinucleotide phosphate + Palmitoyl-ACP (n-C16:0ACP)  (cytosol)
   Genes: g.1267.peg.1314 or g.1267.peg.6780 or g.1267.peg.2676 or g.1267.peg.5213

20. 3-hydroxy-palmetoyl-ACP synthesis
   2 proton + Nicotinamide adenine dinucleotide phosphate - reduced + Malonyl-[acyl-carrier protein] + Myristoyl-ACP (n-C14:0ACP) → Nicotinamide adenine dinucleotide phosphate + acyl carrier protein + carbon dioxide + R-3-hydroxypalmitoyl-[acyl-carrier protein]  (cytosol)

21. enoyl-[acyl-carrier-protein] reductase (NADPH) (n-C14:0), EC 2.3.1.86
   proton + Nicotinamide adenine dinucleotide phosphate - reduced + trans-Tetradec-2-enoyl-[acyl-carrier protein] → Nicotinamide adenine dinucleotide phosphate + Myristoyl-ACP (n-C14:0ACP)  (cytosol)
   Genes: g.1267.peg.2676 or g.1267.peg.5213 or g.1267.peg.6780 or g.1267.peg.1314

22. 3-hydroxyacyl-[acyl-carrier-protein] dehydratase (n-C14:1), EC 4.2.1.61
   (R)-3-hydroxy-cis-myristol-7-eoyl-[acyl-carrier protein] → Water + trans-3-cis-7-myristoleoyl-[acyl-carrier protein]  (cytosol)

23. enoyl-[acyl-carrier-protein] reductase (NADH) (n-C14:1), EC 1.3.1.9
   proton + Nicotinamide adenine dinucleotide - reduced + trans-3-cis-7-myristoleoyl-[acyl-carrier protein] → Nicotinamide adenine dinucleotide + cis-tetradec-7-enoyl-[acyl-carrier protein] (n-C14:1)  (cytosol)

24. 3-oxoacyl-[acyl-carrier-protein] synthase (n-C16:1), EC 2.3.1.41
   proton + Malonyl-[acyl-carrier protein] + cis-tetradec-7-enoyl-[acyl-carrier protein] (n-C14:1) → acyl carrier protein + carbon dioxide + 3-oxo-cis-palm-9-eoyl-[acyl-carrier protein]  (cytosol)

25. 3-hydroxyacyl-[acyl-carrier-protein] dehydratase (n-C16:1), EC 4.2.1.61
   (R)-3-hydroxy-cis-palm-9-eoyl-[acyl-carrier protein] → Water + trans-3-cis-9-palmitoleoyl-[acyl-carrier protein]  (cytosol)

26. enoyl-[acyl-carrier-protein] reductase (NADH) (n-C16:1), EC 1.3.1.9
   proton + Nicotinamide adenine dinucleotide - reduced + trans-3-cis-9-palmitoleoyl-[acyl-carrier protein] → Nicotinamide adenine dinucleotide + cis-hexadec-9-enoyl-[acyl-carrier protein] (n-C16:1)  (cytosol)

27. 3-oxoacyl-[acyl-carrier-protein] synthase (n-C18:1), EC 2.3.1.179
   proton + Malonyl-[acyl-carrier protein] + cis-hexadec-9-enoyl-[acyl-carrier protein] (n-C16:1) → acyl carrier protein + carbon dioxide + 3-oxo-cis-vacc-11-enoyl-[acyl-carrier protein]  (cytosol)

28. 3-hydroxyacyl-[acyl-carrier-protein] dehydratase (n-C18:1), EC 4.2.1.61
   (R)-3-hydroxy-cis-vacc-11-enoyl-[acyl-carrier protein] → Water + trans-3-cis-11-vacceoyl-[acyl-carrier protein]  (cytosol)

29. enoyl-[acyl-carrier-protein] reductase (NADH) (n-C18:1), EC 1.3.1.9
   proton + Nicotinamide adenine dinucleotide - reduced + trans-3-cis-11-vacceoyl-[acyl-carrier protein] → Nicotinamide adenine dinucleotide + cis-octadec-11-enoyl-[acyl-carrier protein] (n-C18:1)  (cytosol)

30. 3-oxoacyl-[acyl-carrier-protein] synthase (n-C12:1), EC 2.3.1.41
   proton + Malonyl-[acyl-carrier protein] + cis-dec-3-enoyl-[acyl-carrier protein] (n-C10:1) → acyl carrier protein + carbon dioxide + 3-oxo-cis-dodec-5-enoyl-[acyl-carrier protein]  (cytosol)

31. 2-methylpropionyl-ACPmalonyl-[acyl-carrier-protein] C-acyltransferase (decarboxylating)
   proton + Malonyl-[acyl-carrier protein] + 2-methylpropionyl-ACP,isobutyryl-ACP → acyl carrier protein + carbon dioxide + 4-methyl-3-oxo-pentanoyl-ACP  (cytosol)
   Genes: (g.1267.peg.4356 or g.1267.peg.3456 or g.1267.peg.2043 or g.1267.peg.4761 or g.1267.peg.3989) and g.1267.peg.4895

32. 4-methyl-3-oxo-pentanoyl-ACPNADP+ oxidoreductase
   proton + Nicotinamide adenine dinucleotide phosphate - reduced + 4-methyl-3-oxo-pentanoyl-ACP ⇌ Nicotinamide adenine dinucleotide phosphate + 4-methyl-3-hydroxy-pentanoyl-ACP  (cytosol)
   Genes: g.1267.peg.1735 or g.1267.peg.2619 or g.1267.peg.1872 or g.1267.peg.2650 or g.1267.peg.3049 or g.1267.peg.5703 or g.1267.peg.4939 or g.1267.peg.1009 or g.1267.peg.16 or g.1267.peg.3491 or g.1267.peg.2451 or g.1267.peg.3202 or g.1267.peg.3961 or g.1267.peg.4285 or g.1267.peg.4172 or g.1267.peg.2246 or g.1267.peg.4758 or g.1267.peg.5507 or g.1267.peg.4372 or g.1267.peg.6751 or g.1267.peg.4730 or g.1267.peg.1743 or g.1267.peg.6221 or g.1267.peg.6554 or g.1267.peg.2991 or g.1267.peg.3388 or g.1267.peg.599

33. 3-methylbutanoyl-ACPmalonyl-[acyl-carrier-protein] C-acyltransferase (decarboxylating)
   proton + Malonyl-[acyl-carrier protein] + 3-methylbutanoyl-ACP,isovaleryl-ACP → acyl carrier protein + carbon dioxide + 5-methyl-3-oxo-hexanoyl-ACP  (cytosol)
   Genes: (g.1267.peg.3989 or g.1267.peg.2043 or g.1267.peg.4761 or g.1267.peg.3456 or g.1267.peg.4356) and g.1267.peg.4895

34. 5-methyl-3-oxo-hexanoyl-ACPNADP+ oxidoreductase
   proton + Nicotinamide adenine dinucleotide phosphate - reduced + 5-methyl-3-oxo-hexanoyl-ACP ⇌ Nicotinamide adenine dinucleotide phosphate + 5-methyl-3-hydroxy-hexanoyl-ACP  (cytosol)
   Genes: g.1267.peg.1743 or g.1267.peg.4730 or g.1267.peg.599 or g.1267.peg.3388 or g.1267.peg.6554 or g.1267.peg.2991 or g.1267.peg.6221 or g.1267.peg.1009 or g.1267.peg.5703 or g.1267.peg.4939 or g.1267.peg.3049 or g.1267.peg.2650 or g.1267.peg.1872 or g.1267.peg.2619 or g.1267.peg.1735 or g.1267.peg.6751 or g.1267.peg.4372 or g.1267.peg.5507 or g.1267.peg.4758 or g.1267.peg.4172 or g.1267.peg.2246 or g.1267.peg.4285 or g.1267.peg.3961 or g.1267.peg.2451 or g.1267.peg.3491 or g.1267.peg.3202 or g.1267.peg.16

35. 5-methyl-3-hydroxy-hexanoyl-ACP hydro-lyase
   5-methyl-3-hydroxy-hexanoyl-ACP → Water + 5-methyl-trans-hex-2-enoyl-ACP  (cytosol)
   Genes: unknown gene

36. 5mthex2eACP[c][e]:nad[c]P+ oxidoreductase (A-specific)
   proton + Nicotinamide adenine dinucleotide phosphate - reduced + 5-methyl-trans-hex-2-enoyl-ACP → Nicotinamide adenine dinucleotide phosphate + 5-methyl-hexanoyl-ACP  (cytosol)
   Genes: g.1267.peg.5213 or g.1267.peg.2676 or g.1267.peg.6780 or g.1267.peg.1314

37. 5-methyl-hexanoyl-ACPmalonyl-[acyl-carrier-protein] C-acyltransferase (decarboxylating)
   proton + Malonyl-[acyl-carrier protein] + 5-methyl-hexanoyl-ACP → acyl carrier protein + carbon dioxide + 7-methyl-3-oxo-octanoyl-ACP  (cytosol)
   Genes: (g.1267.peg.4356 or g.1267.peg.3456 or g.1267.peg.4761 or g.1267.peg.2043 or g.1267.peg.3989) and g.1267.peg.4895

38. 7-methyl-3-oxo-octanoyl-ACPNADP+ oxidoreductase
   proton + Nicotinamide adenine dinucleotide phosphate - reduced + 7-methyl-3-oxo-octanoyl-ACP ⇌ Nicotinamide adenine dinucleotide phosphate + 7-methyl-3-hydroxy-octanoyl-ACP  (cytosol)
   Genes: g.1267.peg.6751 or g.1267.peg.4758 or g.1267.peg.5507 or g.1267.peg.4372 or g.1267.peg.4285 or g.1267.peg.2246 or g.1267.peg.4172 or g.1267.peg.16 or g.1267.peg.2451 or g.1267.peg.3491 or g.1267.peg.3961 or g.1267.peg.3202 or g.1267.peg.4939 or g.1267.peg.5703 or g.1267.peg.1009 or g.1267.peg.3049 or g.1267.peg.1735 or g.1267.peg.1872 or g.1267.peg.2619 or g.1267.peg.2650 or g.1267.peg.599 or g.1267.peg.6554 or g.1267.peg.2991 or g.1267.peg.3388 or g.1267.peg.6221 or g.1267.peg.1743 or g.1267.peg.4730

39. 7-methyl-3-hydroxy-octanoyl-ACP hydro-lyase
   7-methyl-3-hydroxy-octanoyl-ACP → Water + 7-methyl-trans-oct-2-enoyl-ACP  (cytosol)
   Genes: unknown gene

40. 7mtoct2eACP[c][e]:nad[c]P+ oxidoreductase (A-specific)
   proton + Nicotinamide adenine dinucleotide phosphate - reduced + 7-methyl-trans-oct-2-enoyl-ACP → Nicotinamide adenine dinucleotide phosphate + 7-methyl-octanoyl-ACP  (cytosol)
   Genes: g.1267.peg.2676 or g.1267.peg.5213 or g.1267.peg.1314 or g.1267.peg.6780

41. 7-methyl-octanoyl-ACPmalonyl-[acyl-carrier-protein] C-acyltransferase (decarboxylating)
   proton + Malonyl-[acyl-carrier protein] + 7-methyl-octanoyl-ACP → acyl carrier protein + carbon dioxide + 9-methyl-3-oxo-decanoyl-ACP  (cytosol)
   Genes: (g.1267.peg.4761 or g.1267.peg.2043 or g.1267.peg.3989 or g.1267.peg.3456 or g.1267.peg.4356) and g.1267.peg.4895

42. 9-methyl-3-oxo-decanoyl-ACPNADP+ oxidoreductase
   proton + Nicotinamide adenine dinucleotide phosphate - reduced + 9-methyl-3-oxo-decanoyl-ACP ⇌ Nicotinamide adenine dinucleotide phosphate + 9-methyl-3-hydroxy-decanoyl-ACP  (cytosol)
   Genes: g.1267.peg.3388 or g.1267.peg.6554 or g.1267.peg.2991 or g.1267.peg.599 or g.1267.peg.6221 or g.1267.peg.4730 or g.1267.peg.1743 or g.1267.peg.5507 or g.1267.peg.4372 or g.1267.peg.4758 or g.1267.peg.6751 or g.1267.peg.3491 or g.1267.peg.2451 or g.1267.peg.3961 or g.1267.peg.3202 or g.1267.peg.16 or g.1267.peg.4172 or g.1267.peg.2246 or g.1267.peg.4285 or g.1267.peg.3049 or g.1267.peg.1009 or g.1267.peg.4939 or g.1267.peg.5703 or g.1267.peg.1872 or g.1267.peg.2650 or g.1267.peg.2619 or g.1267.peg.1735

43. 9-methyl-3-hydroxy-decanoyl-ACP hydro-lyase
   9-methyl-3-hydroxy-decanoyl-ACP → Water + 9-methyl-trans-dec-2-enoyl-ACP  (cytosol)
   Genes: unknown gene

44. 9mtdec2eACP[c][e]:nad[c]P+ oxidoreductase (A-specific
   proton + Nicotinamide adenine dinucleotide phosphate - reduced + 9-methyl-trans-dec-2-enoyl-ACP → Nicotinamide adenine dinucleotide phosphate + 9-methyl-decanoyl-ACP  (cytosol)
   Genes: g.1267.peg.2676 or g.1267.peg.5213 or g.1267.peg.1314 or g.1267.peg.6780

45. 9-methyl-decanoyl-ACPmalonyl-[acyl-carrier-protein] C-acyltransferase (decarboxylating)
   proton + Malonyl-[acyl-carrier protein] + 9-methyl-decanoyl-ACP → acyl carrier protein + carbon dioxide + 11-methyl-3-oxo-dodecanoyl-ACP  (cytosol)
   Genes: g.1267.peg.4895 and (g.1267.peg.2043 or g.1267.peg.4761 or g.1267.peg.3989 or g.1267.peg.4356 or g.1267.peg.3456)

46. 11-methyl-3-oxo-dodecanoyl-ACPNADP+ oxidoreductase
   proton + Nicotinamide adenine dinucleotide phosphate - reduced + 11-methyl-3-oxo-dodecanoyl-ACP ⇌ Nicotinamide adenine dinucleotide phosphate + 11-methyl-3-hydroxy-dodecanoyl-ACP  (cytosol)
   Genes: g.1267.peg.2246 or g.1267.peg.4172 or g.1267.peg.4285 or g.1267.peg.2451 or g.1267.peg.3491 or g.1267.peg.3961 or g.1267.peg.3202 or g.1267.peg.16 or g.1267.peg.6751 or g.1267.peg.5507 or g.1267.peg.4372 or g.1267.peg.4758 or g.1267.peg.2619 or g.1267.peg.1872 or g.1267.peg.2650 or g.1267.peg.1735 or g.1267.peg.1009 or g.1267.peg.5703 or g.1267.peg.4939 or g.1267.peg.3049 or g.1267.peg.6221 or g.1267.peg.599 or g.1267.peg.3388 or g.1267.peg.2991 or g.1267.peg.6554 or g.1267.peg.1743 or g.1267.peg.4730

47. 11-methyl-3-hydroxy-dodecanoyl-ACP hydro-lyase
   11-methyl-3-hydroxy-dodecanoyl-ACP → Water + 11-methyl-trans-dodec-2-enoyl-ACP  (cytosol)
   Genes: unknown gene

48. 11mtddec2eACP[c][e]:nad[c]P+ oxidoreductase (A-specific)
   proton + Nicotinamide adenine dinucleotide phosphate - reduced + 11-methyl-trans-dodec-2-enoyl-ACP → Nicotinamide adenine dinucleotide phosphate + 11-methyl-dodecanoyl-ACP  (cytosol)
   Genes: g.1267.peg.5213 or g.1267.peg.2676 or g.1267.peg.1314 or g.1267.peg.6780

49. 11-methyl-dodecanoyl-ACPmalonyl-[acyl-carrier-protein] C-acyltransferase (decarboxylating)
   proton + Malonyl-[acyl-carrier protein] + 11-methyl-dodecanoyl-ACP → acyl carrier protein + carbon dioxide + 13-methyl-3-oxo-tetra-decanoyl-ACP  (cytosol)
   Genes: (g.1267.peg.2043 or g.1267.peg.4761 or g.1267.peg.3989 or g.1267.peg.3456 or g.1267.peg.4356) and g.1267.peg.4895

50. 13-methyl-3-oxo-tetra-decanoyl-ACPNADP+ oxidoreductase
   proton + Nicotinamide adenine dinucleotide phosphate - reduced + 13-methyl-3-oxo-tetra-decanoyl-ACP ⇌ Nicotinamide adenine dinucleotide phosphate + 13-methyl-3-hydroxy-tetra-decanoyl-ACP  (cytosol)
   Genes: g.1267.peg.4730 or g.1267.peg.1743 or g.1267.peg.3388 or g.1267.peg.2991 or g.1267.peg.6554 or g.1267.peg.599 or g.1267.peg.6221 or g.1267.peg.3049 or g.1267.peg.1009 or g.1267.peg.4939 or g.1267.peg.5703 or g.1267.peg.2650 or g.1267.peg.1872 or g.1267.peg.2619 or g.1267.peg.1735 or g.1267.peg.5507 or g.1267.peg.4372 or g.1267.peg.4758 or g.1267.peg.6751 or g.1267.peg.2451 or g.1267.peg.3491 or g.1267.peg.3202 or g.1267.peg.3961 or g.1267.peg.16 or g.1267.peg.4172 or g.1267.peg.2246 or g.1267.peg.4285

51. 13-methyl-3-hydroxy-tetra-decanoyl-ACP hydro-lyase
   13-methyl-3-hydroxy-tetra-decanoyl-ACP → Water + 13-methyl-trans-tetra-dec-2-enoyl-ACP  (cytosol)
   Genes: unknown gene

52. 13mtmrs2eACP[c][e]:nad[c]P+ oxidoreductase (A-specific)
   proton + Nicotinamide adenine dinucleotide phosphate - reduced + 13-methyl-trans-tetra-dec-2-enoyl-ACP → Nicotinamide adenine dinucleotide phosphate + 13-methyl-tetra-decanoyl-ACP  (cytosol)
   Genes: g.1267.peg.5213 or g.1267.peg.2676 or g.1267.peg.1314 or g.1267.peg.6780

53. 13-methyl-tetra-decanoyl-ACPmalonyl-[acyl-carrier-protein] C-acyltransferase (decarboxylating)
   proton + Malonyl-[acyl-carrier protein] + 13-methyl-tetra-decanoyl-ACP → acyl carrier protein + carbon dioxide + 15-methyl-3-oxo-hexa-decanoyl-ACP  (cytosol)
   Genes: (g.1267.peg.3989 or g.1267.peg.2043 or g.1267.peg.4761 or g.1267.peg.3456 or g.1267.peg.4356) and g.1267.peg.4895

54. 15-methyl-3-oxo-hexa-decanoyl-ACPNADP+ oxidoreductase
   proton + Nicotinamide adenine dinucleotide phosphate - reduced + 15-methyl-3-oxo-hexa-decanoyl-ACP ⇌ Nicotinamide adenine dinucleotide phosphate + 15-methyl-3-hydroxy-hexa-decanoyl-ACP  (cytosol)
   Genes: g.1267.peg.4172 or g.1267.peg.2246 or g.1267.peg.4285 or g.1267.peg.2451 or g.1267.peg.3491 or g.1267.peg.3961 or g.1267.peg.3202 or g.1267.peg.16 or g.1267.peg.6751 or g.1267.peg.5507 or g.1267.peg.4372 or g.1267.peg.4758 or g.1267.peg.2619 or g.1267.peg.1872 or g.1267.peg.2650 or g.1267.peg.1735 or g.1267.peg.1009 or g.1267.peg.4939 or g.1267.peg.5703 or g.1267.peg.3049 or g.1267.peg.6221 or g.1267.peg.599 or g.1267.peg.3388 or g.1267.peg.6554 or g.1267.peg.2991 or g.1267.peg.1743 or g.1267.peg.4730

55. 15-methyl-3-hydroxy-hexa-decanoyl-ACP hydro-lyase
   15-methyl-3-hydroxy-hexa-decanoyl-ACP → Water + 15-methyl-trans-hexa-dec-2-enoyl-ACP  (cytosol)
   Genes: unknown gene

56. 15mtpalm2eACP[c][e]:nad[c]P+ oxidoreductase (A-specific)
   proton + Nicotinamide adenine dinucleotide phosphate - reduced + 15-methyl-trans-hexa-dec-2-enoyl-ACP → Nicotinamide adenine dinucleotide phosphate + 15-methyl-hexa-decanoyl-ACP  (cytosol)
   Genes: g.1267.peg.1314 or g.1267.peg.6780 or g.1267.peg.5213 or g.1267.peg.2676

57. 15-methyl-trans-hexa-dec-2-enoyl-ACPNAD+ oxidoreductase (A-specific)
   proton + Nicotinamide adenine dinucleotide - reduced + 15-methyl-trans-hexa-dec-2-enoyl-ACP → Nicotinamide adenine dinucleotide + 15-methyl-hexa-decanoyl-ACP  (cytosol)
   Genes: g.1267.peg.4079

58. 13-methyl-trans-tetra-dec-2-enoyl-ACPNAD+ oxidoreductase (A-specific)
   proton + Nicotinamide adenine dinucleotide - reduced + 13-methyl-trans-tetra-dec-2-enoyl-ACP → Nicotinamide adenine dinucleotide + 13-methyl-tetra-decanoyl-ACP  (cytosol)
   Genes: g.1267.peg.4079

59. 11-methyl-trans-dodec-2-enoyl-ACPNAD+ oxidoreductase (A-specific)
   proton + Nicotinamide adenine dinucleotide - reduced + 11-methyl-trans-dodec-2-enoyl-ACP → Nicotinamide adenine dinucleotide + 11-methyl-dodecanoyl-ACP  (cytosol)
   Genes: g.1267.peg.4079

60. 9-methyl-trans-dec-2-enoyl-ACPNAD+ oxidoreductase (A-specific)
   proton + Nicotinamide adenine dinucleotide - reduced + 9-methyl-trans-dec-2-enoyl-ACP → Nicotinamide adenine dinucleotide + 9-methyl-decanoyl-ACP  (cytosol)
   Genes: g.1267.peg.4079

61. 7-methyl-trans-oct-2-enoyl-ACPNAD+ oxidoreductase (A-specific)
   proton + Nicotinamide adenine dinucleotide - reduced + 7-methyl-trans-oct-2-enoyl-ACP → Nicotinamide adenine dinucleotide + 7-methyl-octanoyl-ACP  (cytosol)
   Genes: g.1267.peg.4079

62. 5-methyl-trans-hex-2-enoyl-ACPNAD+ oxidoreductase (A-specific)
   proton + Nicotinamide adenine dinucleotide - reduced + 5-methyl-trans-hex-2-enoyl-ACP → Nicotinamide adenine dinucleotide + 5-methyl-hexanoyl-ACP  (cytosol)
   Genes: g.1267.peg.4079

63. 4-methyl-3-oxo-hexanoyl-ACPmalonyl-[acyl-carrier-protein] C-acyltransferase (decarboxylating)
   proton + 2-methylbutanoyl-ACP,2-methylbutyryl-ACP + Malonyl-[acyl-carrier protein] → acyl carrier protein + carbon dioxide + 4-methyl-3-oxo-hexanoyl-ACP  (cytosol)
   Genes: (g.1267.peg.4761 or g.1267.peg.2043 or g.1267.peg.3989 or g.1267.peg.3456 or g.1267.peg.4356) and g.1267.peg.4895

64. 4-methyl-3-oxo-hexanoyl-ACPNADP+ oxidoreductase
   proton + Nicotinamide adenine dinucleotide phosphate - reduced + 4-methyl-3-oxo-hexanoyl-ACP ⇌ Nicotinamide adenine dinucleotide phosphate + 4-methyl-3-hydroxy-hexanoyl-ACP  (cytosol)
   Genes: g.1267.peg.1743 or g.1267.peg.4730 or g.1267.peg.599 or g.1267.peg.3388 or g.1267.peg.2991 or g.1267.peg.6554 or g.1267.peg.6221 or g.1267.peg.1009 or g.1267.peg.4939 or g.1267.peg.5703 or g.1267.peg.3049 or g.1267.peg.2619 or g.1267.peg.1872 or g.1267.peg.2650 or g.1267.peg.1735 or g.1267.peg.6751 or g.1267.peg.4372 or g.1267.peg.5507 or g.1267.peg.4758 or g.1267.peg.4172 or g.1267.peg.2246 or g.1267.peg.4285 or g.1267.peg.3491 or g.1267.peg.2451 or g.1267.peg.3202 or g.1267.peg.3961 or g.1267.peg.16

65. 4-methyl-3-hydroxy-hexanoyl-ACP hydro-lyase
   4-methyl-3-hydroxy-hexanoyl-ACP → Water + 4-methyl-trans-hex-2-enoyl-ACP  (cytosol)
   Genes: unknown gene

66. 4mthex2eACP[c][e]:nad[c]P+ oxidoreductase (A-specific)
   proton + Nicotinamide adenine dinucleotide phosphate - reduced + 4-methyl-trans-hex-2-enoyl-ACP → Nicotinamide adenine dinucleotide phosphate + 4-methyl-hexanoyl-ACP  (cytosol)
   Genes: g.1267.peg.1314 or g.1267.peg.6780 or g.1267.peg.2676 or g.1267.peg.5213

67. 4-methyl-hexanoyl-ACPmalonyl-[acyl-carrier-protein] C-acyltransferase (decarboxylating)
   proton + Malonyl-[acyl-carrier protein] + 4-methyl-hexanoyl-ACP → acyl carrier protein + carbon dioxide + 6-methyl-3-oxo-octanoyl-ACP  (cytosol)
   Genes: g.1267.peg.4895 and (g.1267.peg.4356 or g.1267.peg.3456 or g.1267.peg.3989 or g.1267.peg.4761 or g.1267.peg.2043)

68. 6-methyl-3-oxo-octanoyl-ACPNADP+ oxidoreductase
   proton + Nicotinamide adenine dinucleotide phosphate - reduced + 6-methyl-3-oxo-octanoyl-ACP ⇌ Nicotinamide adenine dinucleotide phosphate + 6-methyl-3-hydroxy-octanoyl-ACP  (cytosol)
   Genes: g.1267.peg.6221 or g.1267.peg.6554 or g.1267.peg.2991 or g.1267.peg.3388 or g.1267.peg.599 or g.1267.peg.4730 or g.1267.peg.1743 or g.1267.peg.16 or g.1267.peg.3202 or g.1267.peg.2451 or g.1267.peg.3491 or g.1267.peg.3961 or g.1267.peg.4285 or g.1267.peg.4172 or g.1267.peg.2246 or g.1267.peg.4758 or g.1267.peg.4372 or g.1267.peg.5507 or g.1267.peg.6751 or g.1267.peg.1735 or g.1267.peg.1872 or g.1267.peg.2619 or g.1267.peg.2650 or g.1267.peg.3049 or g.1267.peg.5703 or g.1267.peg.4939 or g.1267.peg.1009

69. 6-methyl-3-hydroxy-octanoyl-ACP hydro-lyase
   6-methyl-3-hydroxy-octanoyl-ACP → Water + 6-methyl-trans-oct-2-enoyl-ACP  (cytosol)
   Genes: unknown gene

70. 6mtoct2eACP[c][e]:nad[c]P+ oxidoreductase (A-specific)
   proton + Nicotinamide adenine dinucleotide phosphate - reduced + 6-methyl-trans-oct-2-enoyl-ACP → Nicotinamide adenine dinucleotide phosphate + 6-methyl-octanoyl-ACP  (cytosol)
   Genes: g.1267.peg.1314 or g.1267.peg.6780 or g.1267.peg.5213 or g.1267.peg.2676

71. 6-methyl-octanoyl-ACPmalonyl-[acyl-carrier-protein] C-acyltransferase (decarboxylating)
   proton + Malonyl-[acyl-carrier protein] + 6-methyl-octanoyl-ACP → acyl carrier protein + carbon dioxide + 8-methyl-3-oxo-decanoyl-ACP  (cytosol)
   Genes: g.1267.peg.4895 and (g.1267.peg.4356 or g.1267.peg.3456 or g.1267.peg.3989 or g.1267.peg.4761 or g.1267.peg.2043)

72. 8-methyl-3-oxo-decanoyl-ACPNADP+ oxidoreductase
   proton + Nicotinamide adenine dinucleotide phosphate - reduced + 8-methyl-3-oxo-decanoyl-ACP ⇌ Nicotinamide adenine dinucleotide phosphate + 8-methyl-3-hydroxy-decanoyl-ACP  (cytosol)
   Genes: g.1267.peg.5703 or g.1267.peg.4939 or g.1267.peg.1009 or g.1267.peg.3049 or g.1267.peg.1735 or g.1267.peg.2650 or g.1267.peg.1872 or g.1267.peg.2619 or g.1267.peg.6751 or g.1267.peg.4758 or g.1267.peg.5507 or g.1267.peg.4372 or g.1267.peg.4285 or g.1267.peg.2246 or g.1267.peg.4172 or g.1267.peg.16 or g.1267.peg.2451 or g.1267.peg.3202 or g.1267.peg.3491 or g.1267.peg.3961 or g.1267.peg.1743 or g.1267.peg.4730 or g.1267.peg.599 or g.1267.peg.2991 or g.1267.peg.6554 or g.1267.peg.3388 or g.1267.peg.6221

73. 8-methyl-3-hydroxy-decanoyl-ACP hydro-lyase
   8-methyl-3-hydroxy-decanoyl-ACP → Water + 8-methyl-trans-dec-2-enoyl-ACP  (cytosol)
   Genes: unknown gene

74. 8mtdec2eACP[c][e]:nad[c]P+ oxidoreductase (A-specific)
   proton + Nicotinamide adenine dinucleotide phosphate - reduced + 8-methyl-trans-dec-2-enoyl-ACP → Nicotinamide adenine dinucleotide phosphate + 8-methyl-decanoyl-ACP  (cytosol)
   Genes: g.1267.peg.1314 or g.1267.peg.6780 or g.1267.peg.2676 or g.1267.peg.5213

75. 8-methyl-decanoyl-ACPmalonyl-[acyl-carrier-protein] C-acyltransferase (decarboxylating)
   proton + Malonyl-[acyl-carrier protein] + 8-methyl-decanoyl-ACP → acyl carrier protein + carbon dioxide + 10-methyl-3-oxo-dodecanoyl-ACP  (cytosol)
   Genes: g.1267.peg.4895 and (g.1267.peg.3456 or g.1267.peg.4356 or g.1267.peg.3989 or g.1267.peg.4761 or g.1267.peg.2043)

76. 10-methyl-3-oxo-dodecanoyl-ACPNADP+ oxidoreductase
   proton + Nicotinamide adenine dinucleotide phosphate - reduced + 10-methyl-3-oxo-dodecanoyl-ACP ⇌ Nicotinamide adenine dinucleotide phosphate + 10-methyl-3-hydroxy-dodecanoyl-ACP  (cytosol)
   Genes: g.1267.peg.4758 or g.1267.peg.4372 or g.1267.peg.5507 or g.1267.peg.6751 or g.1267.peg.16 or g.1267.peg.2451 or g.1267.peg.3491 or g.1267.peg.3961 or g.1267.peg.3202 or g.1267.peg.4285 or g.1267.peg.2246 or g.1267.peg.4172 or g.1267.peg.3049 or g.1267.peg.4939 or g.1267.peg.5703 or g.1267.peg.1009 or g.1267.peg.1735 or g.1267.peg.1872 or g.1267.peg.2619 or g.1267.peg.2650 or g.1267.peg.6554 or g.1267.peg.2991 or g.1267.peg.3388 or g.1267.peg.599 or g.1267.peg.6221 or g.1267.peg.4730 or g.1267.peg.1743

77. 10-methyl-3-hydroxy-dodecanoyl-ACP hydro-lyase
   10-methyl-3-hydroxy-dodecanoyl-ACP → Water + 10-methyl-trans-dodec-2-enoyl-ACP  (cytosol)
   Genes: unknown gene

78. 10mtddec2eACP[c][e]:nad[c]P+ oxidoreductase (A-specific)
   proton + Nicotinamide adenine dinucleotide phosphate - reduced + 10-methyl-trans-dodec-2-enoyl-ACP → Nicotinamide adenine dinucleotide phosphate + 10-methyl-dodecanoyl-ACP  (cytosol)
   Genes: g.1267.peg.5213 or g.1267.peg.2676 or g.1267.peg.1314 or g.1267.peg.6780

79. 10-methyl-dodecanoyl-ACPmalonyl-[acyl-carrier-protein] C-acyltransferase (decarboxylating)
   proton + Malonyl-[acyl-carrier protein] + 10-methyl-dodecanoyl-ACP → acyl carrier protein + carbon dioxide + 12-methyl-3-oxo-tetra-decanoyl-ACP  (cytosol)
   Genes: g.1267.peg.4895 and (g.1267.peg.4356 or g.1267.peg.3456 or g.1267.peg.3989 or g.1267.peg.4761 or g.1267.peg.2043)

80. 12-methyl-3-oxo-tetra-decanoyl-ACPNADP+ oxidoreductase
   proton + Nicotinamide adenine dinucleotide phosphate - reduced + 12-methyl-3-oxo-tetra-decanoyl-ACP ⇌ Nicotinamide adenine dinucleotide phosphate + 12-methyl-3-hydroxy-tetra-decanoyl-ACP  (cytosol)
   Genes: g.1267.peg.1735 or g.1267.peg.2619 or g.1267.peg.1872 or g.1267.peg.2650 or g.1267.peg.4939 or g.1267.peg.5703 or g.1267.peg.1009 or g.1267.peg.3049 or g.1267.peg.4285 or g.1267.peg.4172 or g.1267.peg.2246 or g.1267.peg.16 or g.1267.peg.2451 or g.1267.peg.3491 or g.1267.peg.3202 or g.1267.peg.3961 or g.1267.peg.6751 or g.1267.peg.4758 or g.1267.peg.4372 or g.1267.peg.5507 or g.1267.peg.1743 or g.1267.peg.4730 or g.1267.peg.6221 or g.1267.peg.599 or g.1267.peg.6554 or g.1267.peg.2991 or g.1267.peg.3388

81. 12-methyl-3-hydroxy-tetra-decanoyl-ACP hydro-lyase
   12-methyl-3-hydroxy-tetra-decanoyl-ACP → Water + 12-methyl-trans-tetra-dec-2-enoyl-ACP  (cytosol)
   Genes: unknown gene

82. 12mtmrs2eACP[c][e]:nad[c]P+ oxidoreductase (A-specific)
   proton + Nicotinamide adenine dinucleotide phosphate - reduced + 12-methyl-trans-tetra-dec-2-enoyl-ACP → Nicotinamide adenine dinucleotide phosphate + 12-methyl-tetra-decanoyl-ACP  (cytosol)
   Genes: g.1267.peg.2676 or g.1267.peg.5213 or g.1267.peg.6780 or g.1267.peg.1314

83. 12-methyl-tetra-decanoyl-ACPmalonyl-[acyl-carrier-protein] C-acyltransferase (decarboxylating)
   proton + Malonyl-[acyl-carrier protein] + 12-methyl-tetra-decanoyl-ACP → acyl carrier protein + carbon dioxide + 14-methyl-3-oxo-hexa-decanoyl-ACP  (cytosol)
   Genes: g.1267.peg.4895 and (g.1267.peg.3989 or g.1267.peg.4761 or g.1267.peg.2043 or g.1267.peg.4356 or g.1267.peg.3456)

84. 14-methyl-3-oxo-hexa-decanoyl-ACPNADP+ oxidoreductase
   proton + Nicotinamide adenine dinucleotide phosphate - reduced + 14-methyl-3-oxo-hexa-decanoyl-ACP ⇌ Nicotinamide adenine dinucleotide phosphate + 14-methyl-3-hydroxy-hexa-decanoyl-ACP  (cytosol)
   Genes: g.1267.peg.4939 or g.1267.peg.5703 or g.1267.peg.1009 or g.1267.peg.3049 or g.1267.peg.1735 or g.1267.peg.1872 or g.1267.peg.2650 or g.1267.peg.2619 or g.1267.peg.6751 or g.1267.peg.4758 or g.1267.peg.4372 or g.1267.peg.5507 or g.1267.peg.4285 or g.1267.peg.2246 or g.1267.peg.4172 or g.1267.peg.16 or g.1267.peg.2451 or g.1267.peg.3491 or g.1267.peg.3961 or g.1267.peg.3202 or g.1267.peg.1743 or g.1267.peg.4730 or g.1267.peg.599 or g.1267.peg.6554 or g.1267.peg.2991 or g.1267.peg.3388 or g.1267.peg.6221

Subsystem: Fatty acid synthesis